Glyoxylate Metabolism in Achromobacter xylosoxidans
Subsystem of Achromobacter xylosoxidans JMCD_G1432 (cristalzucsd/Achromobacter_xylosoxidans), a genome-scale metabolic model of Achromobacter xylosoxidans. It holds 5 reactions and 5 genes.
The model file names no subsystems; reactions are grouped by the subsystem or pathway that their identifiers have in BiGG, VMH, KEGG or MetaCyc, so a group may be only a fragment of its pathway.

1. Glycerate kinase (GLYCK), EC 2.7.1.31
   ATP + (R)-Glycerate => H+ + 3-Phospho-D-glycerate + ADP  (cytoplasm)
   Genes: fig|222.466.peg.7356
   Rhea 23518, 23519; KEGG R01514; MetaNetX MNXR100328

2. Dehydroglycine Hydratase (DHGLYH)
   H+ + Dehydroglycine + H2O => Glyoxylate + Ammonium  (cytoplasm)
   Genes: fig|222.466.peg.2

3. Glyoxalate carboligase (GLXCL), EC 4.1.1.47
   H+ + 2 Glyoxylate => 2-Hydroxy-3-oxopropanoate + CO2  (cytoplasm)
   Genes: fig|222.466.peg.916
   Rhea 10138, 10139; KEGG R00013; MetaNetX MNXR100303

4. Glycolate dehydrogenase (NAD) (GLYCLTDx), EC 1.1.1.79, 1.1.1.26, 1.1.1.29
   H+ + Glyoxylate + NADH => Glycolate + NAD+  (cytoplasm)
   Genes: fig|222.466.peg.4204 or fig|222.466.peg.19
   Rhea 18231, 18230; KEGG R00717; MetaNetX MNXR100331

5. Glycolate dehydrogenase (NADP) (GLYCLTDy), EC 1.1.1.79
   H+ + Glyoxylate + NADPH => Glycolate + NADP+  (cytoplasm)
   Genes: fig|222.466.peg.4204 or fig|222.466.peg.19
   Rhea 10995, 10994; KEGG R00465; MetaNetX MNXR100332

Genes: fig|222.466.peg.916, fig|222.466.peg.4204, fig|222.466.peg.19, fig|222.466.peg.7356, fig|222.466.peg.2